Gut microbiome atlas model msp_0086: Pantothenate and CoA biosynthesis
Organism: [Clostridium] symbiosum (metagenomic species pangenome msp_0086)
14 reactions.
The model file names no subsystems; reactions are grouped by the subsystem or pathway that their identifiers have in BiGG, VMH, KEGG or MetaCyc, so a group may be only a fragment of its pathway.

1. 2-Acetolactate pyruvate-lyase (carboxylating), EC 2.2.1.6, 4.1.3.18
   2 Pyruvate + H+ => CO2 + ALCTT  (cytosol)

2. 2,3-Dihydroxy-3-methylbutanoate:NADP+ oxidoreductase (isomerizing), EC 1.1.1.86
   NADPH + H+ + ALCTT => NADP + 2,3-Dihydroxy-isovalerate  (cytosol)

3. 2,3-Dihydroxy-3-methylbutanoate hydro-lyase, EC 4.2.1.9
   2,3-Dihydroxy-isovalerate => H2O + 3-Methyl-2-oxobutanoate  (cytosol)

4. 5,10-Methylenetetrahydrofolate:3-methyl-2-oxobutanoate, EC 2.1.2.11
   H2O + 3-Methyl-2-oxobutanoate + 5-10-Methylenetetrahydrofolate <=> Tetrahydrofolate + 2-Dehydropantoate  (cytosol)

5. ATP:pantothenate 4'-phosphotransferase, EC 2.7.1.33, 2.7.1.34
   ATP + Pantetheine => ADP + Phosphopantetheine  (cytosol)

6. ATP:pantetheine-4'-phosphate adenylyltransferase, EC 2.7.7.3
   ATP + Phosphopantetheine <=> PPi + Dephospho-CoA  (cytosol)

7. ATP:dephospho-CoA 3'-phosphotransferase, EC 2.7.1.24
   ATP + Dephospho-CoA => ADP + CoA  (cytosol)

8. Dephospho-CoA nucleotidohydrolase, EC 3.6.1.9
   H2O + Dephospho-CoA => AMP + Phosphopantetheine  (cytosol)

9. ATP:pantothenate 4'-phosphotransferase, EC 2.7.1.33
   ATP + N-Pantothenoylcysteine <=> ADP + (R)-4'-Phosphopantothenoyl-L-cysteine  (cytosol)

10. N-[(R)-4'-Phosphopantothenoyl]-L-cysteine carboxy-lyase, EC 4.1.1.36
   H+ + (R)-4'-Phosphopantothenoyl-L-cysteine => CO2 + Phosphopantetheine  (cytosol)

11. CoA:apo-[acyl-carrier-protein] pantetheinephosphotransferase, EC 2.7.8.7
   CoA + apo-ACP => Adenosine 3-5-bisphosphate + ACP  (cytosol)

12. ATP:pantothenate 4'-phosphotransferase, EC 2.7.1.33
   ATP + PAN => ADP + 4-phosphopantothenate  (cytosol)

13. phosphopantothenate-cysteine ligase, EC 6.3.2.5
   CTP + L-Cysteine + 4-phosphopantothenate => PPi + CMP + (R)-4'-Phosphopantothenoyl-L-cysteine  (cytosol)

14. (R)-4'-Phosphopantothenate:L-cysteine ligase, EC 6.3.2.5
   ATP + L-Cysteine + 4-phosphopantothenate => PPi + AMP + (R)-4'-Phosphopantothenoyl-L-cysteine  (cytosol)